A KEGG organism pathway
Organism: Francisella tularensis subsp. holarctica F92 (Prokaryotes > Bacteria > other Gammaproteobacteria > Francisella)
Genes are placed on KEGG's reference pathway by orthology. The organism may not use every step.
Only part of this genome's gene assignments is listed here.

[Genes]
  rpoB (F92_09660): DNA-directed RNA polymerase subunit beta [K03043; EC 2.7.7.6]
  F92_09655: DNA-directed RNA polymerase subunit beta' [K03046; EC 2.7.7.6]
  rpoZ (F92_08490): DNA-directed RNA polymerase subunit omega [K03060; EC 2.7.7.6]

Name of this pathway: RNA polymerase - Francisella tularensis subsp. holarctica F92
KEGG pathway fts03020
Class: Genetic Information Processing > Transcription
